One subsystem of Lactobacillus crispatus strain UMNLC9 (Tjmoutinho/Lactobacillus), a genome-scale metabolic model of Lactobacillus crispatus: 4 reactions and 3 genes.
The model file names no subsystems; reactions are grouped by the subsystem or pathway that their identifiers have in BiGG, VMH, KEGG or MetaCyc, so a group may be only a fragment of its pathway.

- H2O + LacCer <=> Galactose + Glucocerebroside in the cytosol. beta-D-Galactosyl-1,4-beta-D-glucosylceramide galactohydrolase (EC 3.2.1.23), encoded by 47770__SBML_DOTHSBML_DOT__peg_._999.
- H2O + LacCer <=> beta D-Galactose + Glucocerebroside in the cytosol. beta-D-Galactosyl-1,4-beta-D-glucosylceramide galactohydrolase (EC 3.2.1.23), encoded by 47770__SBML_DOTHSBML_DOT__peg_._999.
- H2O + Sphingomyelin <=> H+ + Ceramide + Phosphocholine in the cytosol. Sphingomyelin cholinephosphohydrolase (EC 3.1.4.12), encoded by 47770__SBML_DOTHSBML_DOT__peg_._1648.
- Neu5Ac + Cerebroside <=> H2O + GM4 in the cytosol. Acylneuraminyl hydrolase (EC 3.2.1.18), encoded by 47770__SBML_DOTHSBML_DOT__peg_._321.

Subsystem: Sphingolipid metabolism